photorespiration II in Nostoc punctiforme
Subsystem of Nostoc-punctiforme (paromita98/RECONSTRUCTION-OF-GENOME-SCALE-METABOLIC-MODEL), a genome-scale metabolic model of Nostoc punctiforme. It holds 11 reactions and 6 genes.

- H2O + 2-Phosphoglycolate => Phosphate + Glycolate in the cytosol. 2-Phosphoglycolate phosphohydrolase (EC 3.1.3.18), no gene assigned.
- NAD + Glycolate => H+ + Glyoxalate + NADH in the cytosol. Glycolate:NAD+ oxidoreductase (EC 1.1.1.26), encoded by NC_010628_1_7270414_7271361.
- 2-Oxoglutarate + Glycine <=> Glyoxalate + L-Glutamate in the cytosol. Glycine:2-oxoglutarate aminotransferase (EC 2.6.1.4), no gene assigned.
- Glyoxalate + L-Serine <=> Glycine + Hydroxypyruvate in the cytosol. L-Serine:glyoxylate aminotransferase (EC 2.6.1.45), encoded by NC_010628_1_5222683_5223780.
- H2O + Glycine + 5-10-Methylenetetrahydrofolate <=> L-Serine + Tetrahydrofolate in the cytosol. 5,10-Methylenetetrahydrofolate:glycine hydroxymethyltransferase (EC 2.1.2.1), encoded by NC_010628_1_6385449_6386729.
- L-Serine + H4MPT => H2O + Glycine + 5,10-Methylenetetrahydromethanopterin in the cytosol. 5,10-methylenetetrahydromethanopterin:glycine hydroxymethyltransferase (EC 2.1.2.1), encoded by NC_010628_1_6385449_6386729.
- NAD + Glycerate <=> H+ + NADH + Hydroxypyruvate in the cytosol. D-Glycerate:NAD+ 2-oxidoreductase (EC 1.1.1.26), no gene assigned.
- Glycolate + Ubiquinone-8 => Glyoxalate + Ubiquinol-8 in the cytosol. Glycolate oxidase (EC 1.1.99.14), encoded by NC_010628_1_7579943_7578600 and NC_010628_1_896831_898084.
- H+ + FAD + Glycolate => Glyoxalate + FADH2 in the cytosol. Glycolate:(FAD) 2-oxidoreductase (EC 1.1.99.14), encoded by NC_010628_1_7579943_7578600 and NC_010628_1_896831_898084.
- ATP + Glycerate => H+ + ADP + 2-Phospho-D-glycerate in the cytosol. ATP:(R)-glycerate 2-phosphotransferase (EC 2.7.1.165), no gene assigned.
- 2-Phospho-D-glycerate <=> 3-Phosphoglycerate in the cytosol. 2-Phospho-D-glycerate 2,3-phosphomutase (EC 5.4.2.12), encoded by NC_010628_1_5442279_5440747.